Cardiolipin Biosynthesis CL(10:0/i-13:0/i-19:0/24:0) (SMP0180996)

Organism: Homo sapiens
Category: Metabolic

Description:
Cardiolipin (CL) is an important component of the inner mitochondrial membrane where it constitutes about 20% of the total lipid composition. It is essential for the optimal function of numerous enzymes that are involved in mitochondrial energy metabolism (Wikipedia). Cardiolipin biosynthesis occurs mainly in the mitochondria, but there also exists an alternative synthesis route for CDP-diacylglycerol that takes place in the endoplasmic reticulum. This second route may supplement this pathway. All membrane-localized enzymes are coloured dark green in the image. First, dihydroxyacetone phosphate (or glycerone phosphate) from glycolysis is used by the cytosolic enzyme glycerol-3-phosphate dehydrogenase [NAD(+)] to synthesize sn-glycerol 3-phosphate. Second, the mitochondrial outer membrane enzyme glycerol-3-phosphate acyltransferase esterifies an acyl-group to the sn-1 position of sn-glycerol 3-phosphate to form 1-acyl-sn-glycerol 3-phosphate (lysophosphatidic acid or LPA). Third, the enzyme 1-acyl-sn-glycerol-3-phosphate acyltransferase converts LPA into phosphatidic acid (PA or 1,2-diacyl-sn-glycerol 3-phosphate) by esterifying an acyl-group to the sn-2 position of the glycerol backbone. PA is then transferred to the inner mitochondrial membrane to continue cardiolipin synthesis. Fourth, magnesium-dependent phosphatidate cytidylyltransferase catalyzes the conversion of PA into CDP-diacylglycerol. Fifth, CDP-diacylglycerol--glycerol-3-phosphate 3-phosphatidyltransferase synthesizes phosphatidylglycerophosphate (PGP). Sixth, phosphatidylglycerophosphatase and protein-tyrosine phosphatase dephosphorylates PGP to form phosphatidylglycerol (PG). Last, cardiolipin synthase catalyzes the synthesis of cardiolipin by transferring a phosphatidyl group from a second CDP-diacylglycerol to PG. It requires a divalent metal cation cofactor.

References:
PMID 16678169, PMID 21173190, PMID 22409430, PMID 18238778, PMID 16460752, PMID 24549054, PMID 7772607, PMID 14702039, PMID 17974005